PlantCoreMetabolism v1.3.0 (Toepfer-Lab/Anatomical_Constraints_C4): sulfatereductionII(assimilatory)
Organism: an organism or community that the file does not name
3 reactions.

1. SULFATE-ADENYLYLTRANS-RXN:Sulfate adenylyltransferase, EC 2.7.7.4
   0.9 ATP + 0.45 H+ + Sulfate + 0.1 aATP → 0.55 PPi + 0.45 bPPI + APS  (plastid)

2. 1.8.4.9-RXN:Adenylyl-sulfate reductase (glutathione)
   2 GSH + APS → 0.91 OXIDIZED-GLUTATHIONE + 1.92 H+ + 0.83 Sulfite + 0.17 aSO3 + AMP + 0.09 OXIDIZED-GLUTATHIONE  (plastid)

3. SULFITE-REDUCTASE-FERREDOXIN-RXN:Sulfite reductase (ferredoxin), EC 1.8.7.1
   6 Reduced_ferredoxins + 0.83 Sulfite + 6.83 H+ + 0.17 aSO3 → 3 H2O + 6 Oxidized_ferredoxins + H2S  (plastid)